L-tyrosine degradation V (Stickland reaction) in an organism or community that the file does not name
Subsystem of 180_genome (pavan-kumar-s/community_modelling), a genome-scale metabolic model of an organism or community that the file does not name. It holds 8 reactions and 8 genes.

reaction | equation | compartment | EC | gene rule | PMID
rxn00483_c0: L-Tryptophan:2-oxoglutarate aminotransferase | 2-Oxoglutarate + L-Tryptophan ⇌ L-Glutamate + Indolepyruvate | cytosol | 2.6.1.1, 2.6.1.57, 2.6.1.27 | NODE_1_82255_83433 or NODE_1_886955_885795 or NODE_1_1849522_1850661 | -
rxn01947_c0: 5-Hydroxy-L-tryptophan:2-oxoglutarate aminotransferase | 2-Oxoglutarate + 5-Hydroxy-L-tryptophan ⇌ L-Glutamate + 5-Hydroxyindolepyruvate | cytosol | 2.6.1.1, 2.6.1.57, 2.6.1.27 | NODE_1_82255_83433 or NODE_1_886955_885795 or NODE_1_1849522_1850661 | -
rxn40746_c0: 3-(aryl)acrylate reductase | ETF-Reduced + (E)-Cinnamate → H+ + ETF-Oxidized + Phenylpropanoate | cytosol | 1.3.8.15 | NODE_1_1841384_1840272 or NODE_1_489060_490175 or NODE_1_161607_162743 | -
rxn40939_c0: (R)-3-(aryl)lactoyl-CoA dehydratase | (R)-3-(indol-3-yl)lactoyl-CoA → H2O + (E)-3-(indol-3-yl)acryloyl-CoA | cytosol | 4.2.1.175 | NODE_1_479524_480711 and NODE_1_480729_481853 | -
rxn43002_c0: (R)-3-(aryl)lactoyl-CoA dehydratase | (R)-Phenyllactyl-CoA → H2O + H+ + Cinnamoyl-CoA | cytosol | 4.2.1.175 | NODE_1_479524_480711 and NODE_1_480729_481853 | -
rxn44705_c0: (R)-3-(aryl)lactoyl-CoA dehydratase | (2R)-2-hydroxy-3-(4-hydroxyphenyl)propanoyl-CoA → H2O + 4-Coumaroyl-CoA | cytosol | 4.2.1.175 | NODE_1_479524_480711 and NODE_1_480729_481853 | -
rxn45361_c0: 3-(aryl)acrylate reductase | ETF-Reduced + (2E)-3-(1H-indol-3-yl)prop-2-enoate → H+ + ETF-Oxidized + 3-(1H-indol-3-yl)propanoate | cytosol | 1.3.8.15 | NODE_1_1841384_1840272 or NODE_1_489060_490175 or NODE_1_161607_162743 | -
rxn46031_c0: 3-(aryl)acrylate reductase | ETF-Reduced + 4-Coumarate → H+ + ETF-Oxidized + Phloretate | cytosol | 1.3.8.15 | NODE_1_1841384_1840272 or NODE_1_489060_490175 or NODE_1_161607_162743 | -

Genes: NODE_1_82255_83433, NODE_1_886955_885795, NODE_1_1849522_1850661, NODE_1_1841384_1840272, NODE_1_489060_490175, NODE_1_161607_162743, NODE_1_479524_480711, NODE_1_480729_481853